One subsystem of iJB785_no_zero_flux (pnnl-predictive-phenomics/syn_bmca), a genome-scale metabolic model of an organism or community that the file does not name: 7 reactions and 8 genes.
The model file names no subsystems; reactions are grouped by the subsystem or pathway that their identifiers have in BiGG, VMH, KEGG or MetaCyc, so a group may be only a fragment of its pathway.

reaction | equation | compartment | EC | gene rule | PMID
Aspartate kinase | L-Aspartate + ATP → 4-Phospho-L-aspartate + ADP | cytosol | 2.7.2.4 | SYNPCC7942_RS05135 | -
Aspartate-semialdehyde dehydrogenase | 4-Phospho-L-aspartate + H+ + Nicotinamide adenine dinucleotide phosphate - reduced → L-Aspartate 4-semialdehyde + Nicotinamide adenine dinucleotide phosphate + Phosphate | cytosol | 1.2.1.11 | SYNPCC7942_RS09375 | -
Homoserine dehydrogenase (NADPH) | L-Aspartate 4-semialdehyde + H+ + Nicotinamide adenine dinucleotide phosphate - reduced → L-Homoserine + Nicotinamide adenine dinucleotide phosphate | cytosol | 1.1.1.3 | SYNPCC7942_RS10595 | -
Homoserine kinase | ATP + L-Homoserine → ADP + H+ + O-Phospho-L-homoserine | cytosol | 2.7.1.39 | SYNPCC7942_RS07365 | -
Threonine synthase | H2O + O-Phospho-L-homoserine → Phosphate + L-Threonine | cytosol | 4.2.3.1 | SYNPCC7942_RS13305 or SYNPCC7942_RS09055 | -
Diaminopimelate epimerase | LL-2,6-Diaminoheptanedioate ⇌ Meso-2,6-Diaminoheptanedioate | cytosol | 5.1.1.7 | SYNPCC7942_RS09780 | -
Diaminopimelate decarboxylase | Meso-2,6-Diaminoheptanedioate + H+ → CO2 + L-Lysine | cytosol | 4.1.1.20 | SYNPCC7942_RS01335 | -

Genes: SYNPCC7942_RS10595, SYNPCC7942_RS01335, SYNPCC7942_RS13305, SYNPCC7942_RS09055, SYNPCC7942_RS09375, SYNPCC7942_RS05135, SYNPCC7942_RS07365, SYNPCC7942_RS09780

Subsystem: Threonine and Lysine Metabolism